D-Alanine metabolism in Natranaerobius thermophilus (strain ATCC BAA-1301 / DSM 18059 / JW/NM-WN-LF)
Subsystem of Path2Models BMID000000140598, a genome-scale metabolic model of Natranaerobius thermophilus (strain ATCC BAA-1301 / DSM 18059 / JW/NM-WN-LF). It holds 3 reactions and 8 genes.
The model assigns no subsystems; reactions are grouped by the KEGG pathway of their KEGG reaction, so a group may be only a fragment of its pathway. Arrows are two-way because the pipeline did not curate directions.

- H(+) + D-alanyl-D-alanine + ADP + phosphate <=> 2 D-alanine zwitterion + ATP in the intracellular. D-alanine:D-alanine ligase (ADP-forming) (EC 6.3.2.4), encoded by Nther_0011 or MetaCyc_GHRL_16_MONOMER.
- pyruvate + D-glutamate <=> D-alanine zwitterion + 2-oxoglutarate in the intracellular. D-Alanine:2-oxoglutarate aminotransferase (EC 2.6.1.21), encoded by Nther_0630.
- D-alanine zwitterion <=> L-alanine zwitterion in the intracellular. alanine racemase (EC 5.1.1.1), encoded by Nther_0307 or MetaCyc_GHRL_1232_MONOMER or MetaCyc_GHRL_1351_MONOMER or MetaCyc_GHRL_1982_MONOMER or MetaCyc_GHRL_333_MONOMER.

Genes: Nther_0011, MetaCyc_GHRL_16_MONOMER, Nther_0630, Nther_0307, MetaCyc_GHRL_1232_MONOMER, MetaCyc_GHRL_1351_MONOMER, MetaCyc_GHRL_1982_MONOMER, MetaCyc_GHRL_333_MONOMER